Other in Komagataella pastoris
Subsystem of Pichia pastoris genome-scale metabolic model (pkocabas80/iPichia2), a genome-scale metabolic model of Komagataella pastoris. It holds 9 reactions and 14 genes.

1. Carbonate dehydratase, EC 4.2.1.1
   h+ + bicarbonate <=> h2o + co2  (mitochondria)
   Genes: COBRAProtein945 [PAS_chr4_0578]

2. HCO3 equilibration reaction, EC 4.2.1.1
   h2o + co2 <=> h+ + bicarbonate  (cytosol)

3. HCO3 equilibrium reaction, nuclear, EC 4.2.1.1
   h2o + co2 <=> h+ + bicarbonate  (nucleus)

4. 3-Sulfino-L-alanine carboxy-lyase, EC 4.1.1.29
   h+ + 3-sulfino-l-alanine => co2 + hypotaurine  (cytosol)
   Genes: COBRAProtein790 [PAS_chr3_0965] or COBRAProtein356 [PAS_chr2-1_0343]

5. Leukotriene A-4 hydrolase, EC 3.3.2.6
   h2o + leukotriene a4 => leukotriene b4  (cytosol)
   Genes: COBRAProtein385 [PAS_chr2-1_0487]

6. flavanone,2-oxoglutarate:oxygen oxidoreductase (3-hydroxylating), EC 1.14.11.9
   2-oxoglutarate + oxygen + naringenin => co2 + succinate + dihydrokaempferol  (cytosol)
   Genes: COBRAProtein646 [PAS_chr3_0366]

7. cis-3,4-leucopelargonidin:NADP+ 4-oxidoreductase, EC 1.1.1.219
   h+ + nadph + dihydrokaempferol => nadp + cis-3,4-leucopelargonidin  (cytosol)
   Genes: COBRAProtein573 [PAS_chr3_0014] or COBRAProtein669 [PAS_chr3_0446] or COBRAProtein670 [PAS_chr3_0447] or COBRAProtein671 [PAS_chr3_0448] or COBRAProtein672 [PAS_chr3_0449] or COBRAProtein900 [PAS_chr4_0336]

8. Taurine dioxygenase, EC 1.14.11.17
   2-oxoglutarate + oxygen + taurine => h+ + co2 + succinate + sulfite + aminoacetaldehyde  (cytosol)
   Genes: COBRAProtein292 [PAS_chr2-1_0014] or COBRAProtein329 [PAS_chr2-1_0198] or COBRAProtein11 [PAS_c034_0014]

9. Hydrogen-sulfide:ferredoxin oxidoreductase, EC 1.8.7.1
   8 h+ + 6 reduced ferredoxin + sulfite => 3 h2o + 6 oxidized ferredoxin + hydrogen sulfide  (cytosol)